De Novo Triacylglycerol Biosynthesis TG(18:0/22:4(7Z,10Z,13Z,16Z)/20:4(8Z,11Z,14Z,17Z)) (SMP0152444)

Organism: Bos taurus
Category: Metabolite Pathway / Metabolic
Propagated by homology from SMP0018691

Description
A triglyceride (TG, triacylglycerol, TAG, or triacylglyceride) is an ester derived from glycerol and three fatty acids. Triglycerides are the main constituents of body fat in humans and other animals, as well as vegetable fat. They are also present in the blood to enable the bidirectional transference of adipose fat and blood glucose from the liver, and are a major component of human skin oils. (Wikipedia) De novo biosynthesis of triglycerides is also known as the phosphatidic acid pathway, and it is mainly associated with the liver and adipose tissue. All membrane-localized enzymes are coloured dark green in the image. First, dihydroxyacetone phosphate (or glycerone phosphate) from glycolysis is used by the cytosolic enzyme glycerol-3-phosphate dehydrogenase [NAD(+)] to synthesize sn-glycerol 3-phosphate. Second, the mitochondrial outer membrane enzyme glycerol-3-phosphate acyltransferase esterifies an acyl-group to the sn-1 position of sn-glycerol 3-phosphate to form 1-acyl-sn-glycerol 3-phosphate (lysophosphatidic acid or LPA). The next three steps are localized to the endoplasmic reticulum membrane. The enzyme 1-acyl-sn-glycerol-3-phosphate acyltransferase converts LPA into phosphatidic acid (1,2-diacyl-sn-glycerol 3-phosphate) by esterifying an acyl-group to the sn-2 position of the glycerol backbone. Next, magnesium-dependent phosphatidate phosphatase catalyzes the conversion of phosphatidic acid into diacylglycerol. Last, the enzyme diacylglycerol O-acyltransferase synthesizes triacylglycerol from diacylglycerol and a fatty acyl-CoA.

Reactions among these elements
1. Dihydroxyacetone phosphate + NADH => Glycerol 3-phosphate + NAD; catalyst: Glycerol-3-phosphate dehydrogenase [NAD(+)], cytoplasmic (GPD1)
2. Stearoyl-CoA + Glycerol 3-phosphate => Coenzyme A + LysoPA(18:0/0:0); catalyst: Glycerol-3-phosphate acyltransferase (GNPAT), glycerol-3-phosphate acyltransferase
3. LysoPA(18:0/0:0) + Adrenoyl-CoA => Coenzyme A + PA(18:0/22:4(7Z,10Z,13Z,16Z)); catalyst: 1-Acyl-sn-glycerol-3-phosphate acyltransferase (AGPAT1)
4. PA(18:0/22:4(7Z,10Z,13Z,16Z)) + Water => DG(18:0/22:4(7Z,10Z,13Z,16Z)/0:0) + Phosphate; catalyst: Phosphatidate phosphatase
5. DG(18:0/22:4(7Z,10Z,13Z,16Z)/0:0) + Eicosatetraenoyl-CoA => TG(18:0/22:4(7Z,10Z,13Z,16Z)/20:4(8Z,11Z,14Z,17Z)) + Coenzyme A; catalyst: Diacylglycerol O-acyltransferase

Proteins
Glycerol-3-phosphate dehydrogenase [NAD(+)], cytoplasmic (GPD1, Q5EA88)

Metabolites
Adrenoyl-CoA; Coenzyme A; DG(18:0/22:4(7Z,10Z,13Z,16Z)/0:0); Dihydroxyacetone phosphate; Eicosatetraenoyl-CoA; Glycerol 3-phosphate; Hydrogen Ion; LysoPA(18:0/0:0); NAD; NADH; PA(18:0/22:4(7Z,10Z,13Z,16Z)); Phosphate; Stearoyl-CoA; TG(18:0/22:4(7Z,10Z,13Z,16Z)/20:4(8Z,11Z,14Z,17Z)); Water

References
PMID 16305752, PMID 16276094, PMID 11860120, PMID 19393038, PMID 11827942, PMID 12077321